Butanoate metabolism - Methanococcus maripaludis S2
KEGG pathway mmp00650
Organism: Methanococcus maripaludis S2 (Prokaryotes > Archaea > Methanobacteriota > Methanococcus)
The steps and any description are KEGG's general ones. This genome's genes are matched to them by orthology.
Class: Metabolism > Carbohydrate metabolism

## Reactions
- Acetyl-CoA <=> Acetoacetyl-CoA. 2 Acetyl-CoA <=> CoA + Acetoacetyl-CoA (R00238, EC 2.3.1.9). Catalysed by acetyl-CoA C-acetyltransferase: MMP1212.
- Acetoacetyl-CoA + Acetyl-CoA => (S)-3-Hydroxy-3-methylglutaryl-CoA. (S)-3-Hydroxy-3-methylglutaryl-CoA + CoA <=> Acetyl-CoA + H2O + Acetoacetyl-CoA (R01978, EC 2.3.3.10). Catalysed by hydroxymethylglutaryl-CoA synthase: unnamed protein product (MMP1211).
- Pyruvate => (S)-2-Acetolactate. (S)-2-Acetolactate + CO2 <=> 2 Pyruvate (R00226, EC 2.2.1.6). Catalysed by acetolactate synthase I/II/III large subunit: ilvB (MMP0650), MMP0142; acetolactate synthase I/III small subunit: ilvN (MMP0651).
- (S)-2-Acetolactate => (R)-Acetoin. (S)-2-Acetolactate <=> (R)-Acetoin + CO2 (R02948, EC 4.1.1.5). Catalysed by acetolactate decarboxylase: MMP0613.
- Pyruvate => Acetyl-CoA. 2 Reduced ferredoxin + Acetyl-CoA + CO2 + 2 H+ <=> 2 Oxidized ferredoxin + Pyruvate + CoA (R01196, EC 1.2.7.1, 1.2.7.11). Catalysed by pyruvate ferredoxin oxidoreductase alpha subunit: porA (MMP1505); pyruvate ferredoxin oxidoreductase beta subunit: porB (MMP1504); pyruvate ferredoxin oxidoreductase delta subunit: porD (MMP1506); pyruvate ferredoxin oxidoreductase gamma subunit: porC (MMP1507); 2-oxoglutarate/2-oxoacid ferredoxin oxidoreductase subunit alpha: MMP0306, korA (MMP0003); 2-oxoglutarate/2-oxoacid ferredoxin oxidoreductase subunit beta: korB (MMP1316), MMP0305.
